A KEGG organism pathway
Organism: Tetragenococcus halophilus YJ1 (Prokaryotes > Bacteria > Bacilli > Tetragenococcus)
Projected from a reference pathway through KEGG orthologs, so not all of it need apply to this organism.

[Reactions]
Benzoyl phosphate => Benzoate. Benzoyl phosphate + H2O <=> Benzoate + Orthophosphate (R01421, EC 3.6.1.7). Catalysed by acylphosphatase: GLW17_02390.
Benzamide => Benzoate. Benzamide + H2O <=> Benzoate + Ammonia (R05590, EC 3.5.1.4). Catalysed by amidase: GLW17_00260.

The pathway described above: Aminobenzoate degradation - Tetragenococcus halophilus YJ1
KEGG pathway tey00627
Class: Metabolism > Xenobiotics biodegradation and metabolism
